Pathway: Metabolic pathways - Notothenia coriiceps (black rockcod) (part 5 of 11)
KEGG pathway ncc01100
Organism: Notothenia coriiceps (black rockcod) (Eukaryotes > Animals > Fishes > other Teleostei)
Genes are placed on KEGG's reference pathway by orthology. The organism may not use every step.

[C19-Steroid hormone biosynthesis, pregnenolone => testosterone => dihydrotestosterone (module M00976, partly present)]
2) 17alpha-Hydroxypregnenolone <=> Dehydroepiandrosterone. 17alpha-Hydroxypregnenolone + [Reduced NADPH---hemoprotein reductase] + Oxygen <=> Dehydroepiandrosterone + Acetate + [Oxidized NADPH---hemoprotein reductase] + H2O (R08517, EC 1.14.14.32). Catalysed by steroid 17alpha-monooxygenase / 17alpha-hydroxyprogesterone deacetylase: cyp17a1.
3) Dehydroepiandrosterone <=> Androstenedione. Reaction R01837. No gene is listed for this step.
4) Androstenedione <=> Testosterone. Testosterone + NAD+ <=> Androstenedione + NADH + H+ (R01836, EC 1.1.1.239). Catalysed by 17beta-estradiol 17-dehydrogenase / 3alpha(17beta)-hydroxysteroid dehydrogenase (NAD+) / 3-oxoacyl-[acyl-carrier protein] reductase alpha subunit: 104947942, hsd17b8 (104963938). Alternatively: Testosterone + NADP+ <=> Androstenedione + NADPH + H+ (R01838, EC 1.1.1.64). Catalysed by testosterone 17beta-dehydrogenase (NADP+): hsd17b3.
5) Testosterone <=> Dihydrotestosterone. Dihydrotestosterone + NADP+ <=> Testosterone + NADPH + H+ (R02497, EC 1.3.1.22). Catalysed by 3-oxo-5-alpha-steroid 4-dehydrogenase 1: srd5a1; 3-oxo-5-alpha-steroid 4-dehydrogenase 3 / polyprenol reductase: srd5a3 (104947078).

[Urea cycle (module M00029, partly present)]
1) Ammonia <=> Carbamoyl phosphate. 2 ATP + Ammonia + CO2 + H2O <=> 2 ADP + Orthophosphate + Carbamoyl phosphate (R00149, EC 6.3.4.16). Catalysed by carbamoyl-phosphate synthase (ammonia): cps1 (104953308).
2) Carbamoyl phosphate + L-Ornithine <=> L-Citrulline. Carbamoyl phosphate + L-Ornithine <=> Orthophosphate + L-Citrulline (R01398, EC 2.1.3.3). Catalysed by ornithine carbamoyltransferase: otc (104951951).
3) L-Citrulline + L-Aspartate <=> N-(L-Arginino)succinate. ATP + L-Citrulline + L-Aspartate <=> AMP + Diphosphate + N-(L-Arginino)succinate (R01954, EC 6.3.4.5). Catalysed by argininosuccinate synthase: ass1 (104953610).
4) N-(L-Arginino)succinate <=> L-Arginine + Fumarate. Reaction R01086. No gene is listed for this step.
5) L-Arginine <=> L-Ornithine + Urea. Reaction R00551 (104953154, arg1), as in step 1 of module M00134.

[Catecholamine biosynthesis, tyrosine => dopamine => noradrenaline => adrenaline (module M00042, partly present)]
1) L-Tyrosine <=> 3,4-Dihydroxy-L-phenylalanine. L-Tyrosine + Oxygen <=> 3,4-Dihydroxy-L-phenylalanine + H2O (R00731, EC 1.14.18.1). Catalysed by tyrosinase: tyr (104963013). Alternatively: Tetrahydrobiopterin + L-Tyrosine + Oxygen <=> 3,4-Dihydroxy-L-phenylalanine + Dihydrobiopterin + H2O (R01815, EC 1.14.16.2). Catalysed by tyrosine 3-monooxygenase: th2 (104945813), th (104966229).
2) 3,4-Dihydroxy-L-phenylalanine <=> Dopamine. Reaction R02080. No gene is listed for this step.
3) Dopamine <=> L-Noradrenaline. Dopamine + 2 Ascorbate + Oxygen <=> L-Noradrenaline + 2 Monodehydroascorbate + H2O (R02535, EC 1.14.17.1). Catalysed by dopamine beta-monooxygenase: dbh (104968179).
4) L-Noradrenaline <=> L-Adrenaline. S-Adenosyl-L-methionine + L-Noradrenaline <=> S-Adenosyl-L-homocysteine + L-Adrenaline (R02533, EC 2.1.1.28). Catalysed by phenylethanolamine N-methyltransferase: pnmt (104943468), 104960380.

[NAD biosynthesis, aspartate => quinolinate => NAD (module M00115, partly present)]
1) L-Aspartate <=> Iminoaspartate. L-Aspartate + NAD+ <=> Iminoaspartate + NADH + H+ (R07410, EC 1.4.1.21). Catalysed by aspartate dehydrogenase: aspdh (104942713). Alternatively: L-Aspartate + NADP+ <=> Iminoaspartate + NADPH + H+ (R07407, EC 1.4.1.21). Catalysed by aspartate dehydrogenase: aspdh.
2) Iminoaspartate <=> Quinolinate. Reaction R04292. No gene is listed for this step.
3) Quinolinate <=> Nicotinate D-ribonucleotide. Reaction R03348 (qprt), as in step 7 of module M00912.
4) Nicotinate D-ribonucleotide <=> Deamino-NAD+. Reaction R03005 (104944512, nmnat1), as in step 8 of module M00912.
5) Deamino-NAD+ <=> NAD+. Reaction R00189 or R00257. No gene is listed for this step.

[Purine degradation, xanthine => urea (module M00546, partly present)]
1) Xanthine <=> Urate. Reaction R02103 or R02107. No gene is listed for this step.
2) Urate <=> 5-Hydroxyisourate. Urate + Oxygen + H2O <=> 5-Hydroxyisourate + Hydrogen peroxide (R02106, EC 1.7.3.3). Catalysed by urate oxidase: uox (104941345).
3) 5-Hydroxyisourate <=> 5-Hydroxy-2-oxo-4-ureido-2,5-dihydro-1H-imidazole-5-carboxylate. 5-Hydroxyisourate + H2O <=> 5-Hydroxy-2-oxo-4-ureido-2,5-dihydro-1H-imidazole-5-carboxylate (R06601, EC 3.5.2.17). Catalysed by 5-hydroxyisourate hydrolase: uraha (104964889).
4) 5-Hydroxy-2-oxo-4-ureido-2,5-dihydro-1H-imidazole-5-carboxylate <=> (S)-Allantoin. 5-Hydroxy-2-oxo-4-ureido-2,5-dihydro-1H-imidazole-5-carboxylate <=> (S)-Allantoin + CO2 (R06604, EC 4.1.1.97). Catalysed by 2-oxo-4-hydroxy-4-carboxy-5-ureidoimidazoline decarboxylase: urad (104963141).
5) (S)-Allantoin <=> Allantoate. (S)-Allantoin + H2O <=> Allantoate (R02425, EC 3.5.2.5). Catalysed by allantoinase: 104941656.
6) Allantoate <=> Urea. Reaction R02422. No gene is listed for this step.

[Molybdenum cofactor biosynthesis, GTP => molybdenum cofactor (module M00880, partly present)]
1) GTP <=> (8S)-3',8-Cyclo-7,8-dihydroguanosine 5'-triphosphate. GTP + S-Adenosyl-L-methionine + Reduced acceptor <=> (8S)-3',8-Cyclo-7,8-dihydroguanosine 5'-triphosphate + 5'-Deoxyadenosine + L-Methionine + Acceptor (R09394, EC 4.1.99.22). Catalysed by GTP 3',8-cyclase / cyclic pyranopterin monophosphate synthase: mocs1 (104954614).
2) (8S)-3',8-Cyclo-7,8-dihydroguanosine 5'-triphosphate <=> Precursor Z. (8S)-3',8-Cyclo-7,8-dihydroguanosine 5'-triphosphate + H2O <=> Precursor Z + Diphosphate (R11372, EC 4.6.1.17). Catalysed by GTP 3',8-cyclase / cyclic pyranopterin monophosphate synthase: mocs1.
3) Precursor Z <=> Molybdopterin. Reaction R09395. No gene is listed for this step.
4) Molybdopterin <=> Adenylated molybdopterin. ATP + Molybdopterin <=> Diphosphate + Adenylated molybdopterin (R09726, EC 2.7.7.75). Catalysed by gephyrin: gphnb (104950062), 104967911.
5) Adenylated molybdopterin <=> Molybdoenzyme molybdenum cofactor. Adenylated molybdopterin + Molybdate <=> Molybdoenzyme molybdenum cofactor + AMP + H2O (R09735, EC 2.10.1.1). Catalysed by gephyrin: gphnb, 104967911.

[Inositol phosphate metabolism, PI=> PIP2 => Ins(1,4,5)P3 => Ins(1,3,4,5)P4 (module M00130, partly present)]
1) 1-Phosphatidyl-D-myo-inositol <=> 1-Phosphatidyl-1D-myo-inositol 4-phosphate. ATP + 1-Phosphatidyl-D-myo-inositol <=> ADP + 1-Phosphatidyl-1D-myo-inositol 4-phosphate (R03361, EC 2.7.1.67). Catalysed by phosphatidylinositol 4-kinase A: pi4kaa (104948040), 104962151; phosphatidylinositol 4-kinase type 2: pi4k2a (104945325), pi4k2b (104966235).
2) 1-Phosphatidyl-1D-myo-inositol 4-phosphate <=> 1-Phosphatidyl-D-myo-inositol 4,5-bisphosphate. ATP + 1-Phosphatidyl-1D-myo-inositol 4-phosphate <=> ADP + 1-Phosphatidyl-D-myo-inositol 4,5-bisphosphate (R03469, EC 2.7.1.68). Catalysed by 1-phosphatidylinositol-4-phosphate 5-kinase: pip5k1a (104949657), pip5k1ca (104951988), pip5k1bb (104956915), 104958161, pip5k1ba (104961123), 104961621; phosphatidylinositol-4-phosphate 5-kinase-like protein 1: pip5kl1 (104942795).
3) 1-Phosphatidyl-D-myo-inositol 4,5-bisphosphate <=> D-myo-Inositol 1,4,5-trisphosphate. 1-Phosphatidyl-D-myo-inositol 4,5-bisphosphate + H2O <=> D-myo-Inositol 1,4,5-trisphosphate + 1,2-Diacyl-sn-glycerol (R03435, EC 3.1.4.11). Catalysed by phosphatidylinositol phospholipase C, gamma-1: 104954784, plcg1 (104964925); phosphatidylinositol phospholipase C, delta: plcd3a (104946859), 104955629, 104961884, 104963181; phosphatidylinositol phospholipase C, beta: plcb4 (104946378), plcb2 (104947200), plcb3 (104948204), plcb1 (104951799); phosphatidylinositol phospholipase C, epsilon: plce1 (104963128); phosphatidylinositol phospholipase C, zeta: 104942417; phosphatidylinositol phospholipase C, eta: plch2b (104951541), 104958024, 104960732.
4) D-myo-Inositol 1,4,5-trisphosphate <=> 1D-myo-Inositol 1,3,4,5-tetrakisphosphate. Reaction R03433. No gene is listed for this step.

[Inositol phosphate metabolism, Ins(1,3,4,5)P4 => Ins(1,3,4)P3 => myo-inositol (module M00131, partly present)]
1) 1D-myo-Inositol 1,3,4,5-tetrakisphosphate <=> 1D-myo-Inositol 1,3,4-trisphosphate. 1D-myo-Inositol 1,3,4,5-tetrakisphosphate + H2O <=> 1D-myo-Inositol 1,3,4-trisphosphate + Orthophosphate (R03430, EC 3.1.3.56). Catalysed by inositol polyphosphate 5-phosphatase INPP5A: inpp5l (104961210); inositol polyphosphate 5-phosphatase INPP5J/K: inpp5ja (104942917).
2) 1D-myo-Inositol 1,3,4-trisphosphate <=> D-myo-Inositol 3,4-bisphosphate. 1D-myo-Inositol 1,3,4-trisphosphate + H2O <=> D-myo-Inositol 3,4-bisphosphate + Orthophosphate (R03427, EC 3.1.3.57). Catalysed by inositol polyphosphate 1-phosphatase: inpp1 (104954761).
3) D-myo-Inositol 3,4-bisphosphate <=> 1D-myo-Inositol 3-phosphate. Reaction R04372. No gene is listed for this step.
4) 1D-myo-Inositol 3-phosphate <=> myo-Inositol. 1D-myo-Inositol 3-phosphate + H2O <=> myo-Inositol + Orthophosphate (R01187, EC 3.1.3.25). Catalysed by myo-inositol-1(or 4)-monophosphatase: 104946573.

[O-glycan biosynthesis, mucin type core (module M00056, partly present)]
1) [Protein]-L-serine + UDP-N-acetyl-D-galactosamine <=> Tn antigen. UDP-N-acetyl-D-galactosamine + [Protein]-L-serine <=> UDP + Tn antigen (R05907, EC 2.4.1.41). Catalysed by polypeptide N-acetylgalactosaminyltransferase: 104947312, galnt8 (104950101), galnt5 (104954405), galnt15 (104961021), 104962743, galnt12 (104962750), galnt18b (104962972), galnt1 (104966080), galnt13 (104966616), galnt6 (104967527).
2) Tn antigen <=> Thomsen-Friedenreich antigen. UDP-D-galactose + Tn antigen <=> UDP + Thomsen-Friedenreich antigen (R05908, EC 2.4.1.122). Catalysed by glycoprotein-N-acetylgalactosamine 3-beta-galactosyltransferase: c1galt1lb (104942128), c1galt1la (104956867), c1galt1a (104968245); C1GALT1-specific chaperone 1: c1galt1c1 (104941336).
3) Thomsen-Friedenreich antigen <=> (Gal)1 (GalNAc)1 (GlcNAc)1 (Ser/Thr)1. UDP-N-acetyl-D-glucosamine + Thomsen-Friedenreich antigen <=> UDP + G00025 (R05912, EC 2.4.1.102). Catalysed by beta-1,6-N-acetylglucosaminyltransferase 4: gcnt4 (104964564).
4) From the product of step 1: Tn antigen <=> (GalNAc)1 (GlcNAc)1 (Ser/Thr)1. Reaction R05909. No gene is listed for this step.
5) (GalNAc)1 (GlcNAc)1 (Ser/Thr)1 <=> (GalNAc)1 (GlcNAc)2 (Ser/Thr)1. Reaction R05915. No gene is listed for this step.
6) From the product of step 1: Tn antigen <=> (GalNAc)1 (GlcNAc)1 (Ser/Thr)1. Reaction R05910. No gene is listed for this step.

[Melatonin biosynthesis, animals, tryptophan => serotonin => melatonin (module M00037, partly present)]
1) L-Tryptophan <=> 5-Hydroxy-L-tryptophan. Tetrahydrobiopterin + L-Tryptophan + Oxygen <=> 5-Hydroxy-L-tryptophan + Dihydrobiopterin + H2O (R01814, EC 1.14.16.4). Catalysed by tryptophan 5-monooxygenase: tph1a (104964502), 104965427.
2) 5-Hydroxy-L-tryptophan <=> Serotonin. Reaction R02701. No gene is listed for this step.
3) Serotonin <=> N-Acetylserotonin. Acetyl-CoA + Serotonin <=> CoA + N-Acetylserotonin (R02911, EC 2.3.1.87). Catalysed by arylalkylamine N-acetyltransferase: aanat2 (104953103), aanat1 (104955756).
4) N-Acetylserotonin <=> Melatonin. S-Adenosyl-L-methionine + N-Acetylserotonin <=> S-Adenosyl-L-homocysteine + Melatonin (R03130, EC 2.1.1.4). Catalysed by acetylserotonin O-methyltransferase: asmt2 (104942862).

[Histidine degradation, histidine => N-formiminoglutamate => glutamate (module M00045, partly present)]
1) L-Histidine <=> Urocanate. L-Histidine <=> Urocanate + Ammonia (R01168, EC 4.3.1.3). Catalysed by histidine ammonia-lyase: hal (104963717).
2) Urocanate <=> 4-Imidazolone-5-propanoate. 4-Imidazolone-5-propanoate <=> Urocanate + H2O (R02914, EC 4.2.1.49). Catalysed by urocanate hydratase: uroc1 (104949935).
3) 4-Imidazolone-5-propanoate <=> N-Formimino-L-glutamate. 4-Imidazolone-5-propanoate + H2O <=> N-Formimino-L-glutamate (R02288, EC 3.5.2.7). Catalysed by imidazolonepropionase: amdhd1 (104945692).
4) N-Formimino-L-glutamate <=> N-Formyl-L-glutamate. Reaction R02286. No gene is listed for this step.
5) N-Formyl-L-glutamate <=> L-Glutamate. Reaction R00525. No gene is listed for this step.

[Glycine cleavage system (module M00621, partly present)]
1) Glycine + Lipoylprotein <=> [Protein]-S8-aminomethyldihydrolipoyllysine + CO2 (R03425, EC 1.4.4.2). Catalysed by glycine cleavage system P protein (glycine dehydrogenase): gldc.
2) [Protein]-S8-aminomethyldihydrolipoyllysine + Tetrahydrofolate <=> Dihydrolipoylprotein + 5,10-Methylenetetrahydrofolate + Ammonia (R04125, EC 2.1.2.10). Catalysed by glycine cleavage system T protein (aminomethyltransferase): amt.
3) Dihydrolipoylprotein <=> Lipoylprotein. Reaction R03815. No gene is listed for this step.
4) From the substrate of step 2: Glycine + Tetrahydrofolate <=> Ammonia + 5,10-Methylenetetrahydrofolate. Reaction R01221 (gldc, amt, 104959204, gcshb), as in step 10 of module M00532.

[Fatty acid biosynthesis, initiation (module M00082, partly present)]
1) Acetyl-CoA <=> Malonyl-CoA. ATP + Acetyl-CoA + HCO3- <=> ADP + Orthophosphate + Malonyl-CoA (R00742, EC 6.4.1.2). Catalysed by acetyl-CoA carboxylase / biotin carboxylase 2: acacb (104945029); acetyl-CoA carboxylase / biotin carboxylase 1: acaca (104950802).
2) Malonyl-CoA <=> Malonyl-[acyl-carrier protein]. Malonyl-CoA + Acyl-carrier protein <=> CoA + Malonyl-[acyl-carrier protein] (R01626, EC 2.3.1.39). Catalysed by [acyl-carrier-protein] S-malonyltransferase: mcat (104950107).
3) From the substrate of step 1: Acetyl-CoA <=> Acetyl-[acyl-carrier protein]. Reaction R01624. No gene is listed for this step.
4) Acetyl-[acyl-carrier protein] + Malonyl-[acyl-carrier protein] <=> Acetoacetyl-[acp]. Acetyl-[acyl-carrier protein] + Malonyl-[acyl-carrier protein] <=> Acetoacetyl-[acp] + CO2 + Acyl-carrier protein (R04355, EC 2.3.1.179). Catalysed by 3-oxoacyl-[acyl-carrier-protein] synthase II: oxsm (104960820).

[Lipoic acid biosynthesis, plants and bacteria, octanoyl-ACP => dihydrolipoyl-E2/H (module M00881, partly present)]
1) Octanoyl-[acp] <=> [Lipoyl-carrier protein E2]-N6-octanoyl-L-lysine. Octanoyl-[acp] + Lipoyl-carrier protein E2 <=> [Lipoyl-carrier protein E2]-N6-octanoyl-L-lysine + Acyl-carrier protein (R12427, EC 2.3.1.181). Catalysed by lipoyltransferase 1: lipt1 (104961635).
2) [Lipoyl-carrier protein E2]-N6-octanoyl-L-lysine <=> Enzyme N6-(dihydrolipoyl)lysine. [Lipoyl-carrier protein E2]-N6-octanoyl-L-lysine + [Fe-S] cluster scaffold protein carrying a [4Fe-4S]2+ cluster + 2 S-Adenosyl-L-methionine + 2 Reduced [2Fe-2S] ferredoxin + 8 H+ <=> Enzyme N6-(dihydrolipoyl)lysine + [Fe-S] cluster scaffold protein + 2 Hydrogen sulfide + 4 Fe2+ + 2 L-Methionine + 2 5'-Deoxyadenosine + 2 Oxidized [2Fe-2S] ferredoxin (R12423, EC 2.8.1.8). Catalysed by lipoyl synthase: lias (104951369).
3) From the substrate of step 1: Octanoyl-[acp] <=> [Glycine cleavage system H]-N6-octanoyl-L-lysine. Reaction R12428. No gene is listed for this step.
4) [Glycine cleavage system H]-N6-octanoyl-L-lysine <=> Dihydrolipoylprotein. [Glycine cleavage system H]-N6-octanoyl-L-lysine + [Fe-S] cluster scaffold protein carrying a [4Fe-4S]2+ cluster + 2 S-Adenosyl-L-methionine + 2 Reduced [2Fe-2S] ferredoxin + 8 H+ <=> Dihydrolipoylprotein + [Fe-S] cluster scaffold protein + 2 Hydrogen sulfide + 4 Fe2+ + 2 L-Methionine + 2 5'-Deoxyadenosine + 2 Oxidized [2Fe-2S] ferredoxin (R12424, EC 2.8.1.8). Catalysed by lipoyl synthase: lias.

[Guanine ribonucleotide degradation, GMP => Urate (module M00959, partly present)]
1) GMP <=> Guanosine. GMP + H2O <=> Guanosine + Orthophosphate (R01227, EC 3.1.3.5). Catalysed by 5'-nucleotidase: 104946496, 104949719, 104957953, nt5c2l1, nt5c1ab, nt5c2, 104967381; 5'-nucleotidase: nt5e.
2) Guanosine <=> Guanine. Guanosine + Orthophosphate <=> Guanine + alpha-D-Ribose 1-phosphate (R02147, EC 2.4.2.1). Catalysed by purine-nucleoside phosphorylase: pnp, 104951009, 104951235, 104959946.
3) Guanine <=> Xanthine. Guanine + H2O <=> Xanthine + Ammonia (R01676, EC 3.5.4.3). Catalysed by guanine deaminase: gda (104966818).
4) Xanthine <=> Urate. Reaction R02103 or R02107. No gene is listed for this step.

[C21-Steroid hormone biosynthesis, progesterone => corticosterone/aldosterone (module M00108, partly present)]
1) Progesterone <=> 11-Deoxycorticosterone. Progesterone + [Reduced NADPH---hemoprotein reductase] + Oxygen <=> 11-Deoxycorticosterone + [Oxidized NADPH---hemoprotein reductase] + H2O (R02213, EC 1.14.14.16). Catalysed by steroid 21-monooxygenase: cyp21a2.
2) 11-Deoxycorticosterone <=> Corticosterone. 11-Deoxycorticosterone + 2 Reduced ferredoxin + Oxygen + 2 H+ <=> Corticosterone + 2 Oxidized ferredoxin + H2O (R03851, EC 1.14.15.4). Catalysed by steroid 11beta-monooxygenase: 104944920.
3) Corticosterone <=> 18-Hydroxycorticosterone. Reaction R03262. No gene is listed for this step.
4) 18-Hydroxycorticosterone <=> Aldosterone. Reaction R03263. No gene is listed for this step.

[Conjugated bile acid biosynthesis, cholate => taurocholate/glycocholate (module M00106, partly present)]
1) Cholic acid <=> Choloyl-CoA. Reaction R02794. No gene is listed for this step.
2) Choloyl-CoA <=> Taurocholate. Choloyl-CoA + Taurine <=> CoA + Taurocholate (R03720, EC 2.3.1.65). Catalysed by bile acid-CoA:amino acid N-acyltransferase: 104954762.
3) From the product of step 1: Choloyl-CoA <=> Glycocholate. Choloyl-CoA + Glycine <=> CoA + Glycocholate (R03718, EC 2.3.1.65). Catalysed by bile acid-CoA:amino acid N-acyltransferase: 104954762.

[Propanoyl-CoA metabolism, propanoyl-CoA => succinyl-CoA (module M00741, partly present)]
1) Propanoyl-CoA <=> (S)-Methylmalonyl-CoA. Reaction R01859. No gene is listed for this step.
2) (S)-Methylmalonyl-CoA <=> (R)-Methylmalonyl-CoA. (R)-Methylmalonyl-CoA <=> (S)-Methylmalonyl-CoA (R02765, EC 5.1.99.1). Catalysed by methylmalonyl-CoA/ethylmalonyl-CoA epimerase: mcee (104944337).
3) (R)-Methylmalonyl-CoA <=> Succinyl-CoA (R00833, EC 5.4.99.2). Catalysed by methylmalonyl-CoA mutase: mmut (104958546).

[Glycosphingolipid biosynthesis, ganglio series, LacCer => GT3 (module M00069, partly present)]
1) Lactosylceramide <=> GM3. Reaction R05937. No gene is listed for this step.
2) GM3 <=> GD3. CMP-N-acetylneuraminate + GM3 <=> CMP + GD3 (R05940, EC 2.4.3.8). Catalysed by alpha-N-acetylneuraminate alpha-2,8-sialyltransferase (sialyltransferase 8A): st8sia1 (104958359).
3) GD3 <=> GT3. CMP-N-acetylneuraminate + GD3 <=> CMP + GT3 (R05947, EC 2.4.3.8). Catalysed by alpha-N-acetylneuraminate alpha-2,8-sialyltransferase (sialyltransferase 8A): st8sia1.

[UDP-GlcA biosynthesis, myo-inositol => GlcA => UDP-GlcA (module M00994, partly present)]
1) myo-Inositol <=> D-Glucuronate. myo-Inositol + Oxygen <=> D-Glucuronate + H2O (R01184, EC 1.13.99.1). Catalysed by inositol oxygenase: miox (104949531).
2) D-Glucuronate <=> D-Glucuronate 1-phosphate. ATP + D-Glucuronate <=> ADP + D-Glucuronate 1-phosphate (R01476, EC 2.7.1.43). Catalysed by glucuronokinase: gkup (104958563).
3) D-Glucuronate 1-phosphate <=> UDP-glucuronate. Reaction R01381. No gene is listed for this step.

[Further reactions]
* (3R)-3-Hydroxybutanoyl-[acyl-carrier protein] <=> But-2-enoyl-[acyl-carrier protein]. (3R)-3-Hydroxybutanoyl-[acyl-carrier protein] <=> But-2-enoyl-[acyl-carrier protein] + H2O (R04428, EC 4.2.1.-). Catalysed by 3-hydroxyacyl-thioester dehydratase, animal type: 104948461.
* But-2-enoyl-[acyl-carrier protein] <=> Butyryl-[acp]. Butyryl-[acp] + NADP+ <=> But-2-enoyl-[acyl-carrier protein] + NADPH + H+ (R04430, EC 1.3.1.-). Catalysed by mitochondrial enoyl-[acyl-carrier protein] reductase / trans-2-enoyl-CoA reductase: mecr.
* Butyryl-[acp] + Malonyl-[acyl-carrier protein] <=> 3-Oxohexanoyl-[acp]. Butyryl-[acp] + Malonyl-[acyl-carrier protein] <=> 3-Oxohexanoyl-[acp] + CO2 + Acyl-carrier protein (R04952, EC 2.3.1.179). Catalysed by 3-oxoacyl-[acyl-carrier-protein] synthase II: oxsm.
* (3R)-3-Hydroxyhexanoyl-[acyl-carrier protein] <=> trans-Hex-2-enoyl-[acp]. (3R)-3-Hydroxyhexanoyl-[acyl-carrier protein] <=> trans-Hex-2-enoyl-[acp] + H2O (R04954, EC 4.2.1.-). Catalysed by 3-hydroxyacyl-thioester dehydratase, animal type: 104948461.
* trans-Hex-2-enoyl-[acp] <=> Hexanoyl-[acp]. Hexanoyl-[acp] + NADP+ <=> trans-Hex-2-enoyl-[acp] + NADPH + H+ (R04956, EC 1.3.1.-). Catalysed by mitochondrial enoyl-[acyl-carrier protein] reductase / trans-2-enoyl-CoA reductase: mecr.
* Hexanoyl-[acp] + Malonyl-[acyl-carrier protein] <=> 3-Oxooctanoyl-[acp]. Hexanoyl-[acp] + Malonyl-[acyl-carrier protein] <=> 3-Oxooctanoyl-[acp] + CO2 + Acyl-carrier protein (R04957, EC 2.3.1.179). Catalysed by 3-oxoacyl-[acyl-carrier-protein] synthase II: oxsm.
* (3R)-3-Hydroxyoctanoyl-[acyl-carrier protein] <=> trans-Oct-2-enoyl-[acp]. (3R)-3-Hydroxyoctanoyl-[acyl-carrier protein] <=> trans-Oct-2-enoyl-[acp] + H2O (R04537, EC 4.2.1.-). Catalysed by 3-hydroxyacyl-thioester dehydratase, animal type: 104948461.
* trans-Oct-2-enoyl-[acp] <=> Octanoyl-[acp]. Octanoyl-[acp] + NADP+ <=> trans-Oct-2-enoyl-[acp] + NADPH + H+ (R04959, EC 1.3.1.-). Catalysed by mitochondrial enoyl-[acyl-carrier protein] reductase / trans-2-enoyl-CoA reductase: mecr.
* Octanoyl-[acp] + Malonyl-[acyl-carrier protein] <=> 3-Oxodecanoyl-[acp]. Octanoyl-[acp] + Malonyl-[acyl-carrier protein] <=> 3-Oxodecanoyl-[acp] + CO2 + Acyl-carrier protein (R04960, EC 2.3.1.179). Catalysed by 3-oxoacyl-[acyl-carrier-protein] synthase II: oxsm.
* (3R)-3-Hydroxydecanoyl-[acyl-carrier protein] <=> trans-Dec-2-enoyl-[acp]. (3R)-3-Hydroxydecanoyl-[acyl-carrier protein] <=> trans-Dec-2-enoyl-[acp] + H2O (R04535, EC 4.2.1.-). Catalysed by 3-hydroxyacyl-thioester dehydratase, animal type: 104948461.
* trans-Dec-2-enoyl-[acp] <=> Decanoyl-[acp]. Decanoyl-[acp] + NADP+ <=> trans-Dec-2-enoyl-[acp] + NADPH + H+ (R04962, EC 1.3.1.-). Catalysed by mitochondrial enoyl-[acyl-carrier protein] reductase / trans-2-enoyl-CoA reductase: mecr.
* Decanoyl-[acp] + Malonyl-[acyl-carrier protein] <=> 3-Oxododecanoyl-[acp]. Decanoyl-[acp] + Malonyl-[acyl-carrier protein] <=> 3-Oxododecanoyl-[acp] + CO2 + Acyl-carrier protein (R04963, EC 2.3.1.179). Catalysed by 3-oxoacyl-[acyl-carrier-protein] synthase II: oxsm.
* (3R)-3-Hydroxydodecanoyl-[acyl-carrier protein] <=> trans-Dodec-2-enoyl-[acp]. (3R)-3-Hydroxydodecanoyl-[acyl-carrier protein] <=> trans-Dodec-2-enoyl-[acp] + H2O (R04965, EC 4.2.1.-). Catalysed by 3-hydroxyacyl-thioester dehydratase, animal type: 104948461.
* trans-Dodec-2-enoyl-[acp] <=> Dodecanoyl-[acyl-carrier protein]. Dodecanoyl-[acyl-carrier protein] + NADP+ <=> trans-Dodec-2-enoyl-[acp] + NADPH + H+ (R04725, EC 1.3.1.-). Catalysed by mitochondrial enoyl-[acyl-carrier protein] reductase / trans-2-enoyl-CoA reductase: mecr.
* Dodecanoyl-[acyl-carrier protein] + Malonyl-[acyl-carrier protein] <=> 3-Oxotetradecanoyl-[acp]. Dodecanoyl-[acyl-carrier protein] + Malonyl-[acyl-carrier protein] <=> 3-Oxotetradecanoyl-[acp] + CO2 + Acyl-carrier protein (R04726, EC 2.3.1.179). Catalysed by 3-oxoacyl-[acyl-carrier-protein] synthase II: oxsm.
* (3R)-3-Hydroxytetradecanoyl-[acyl-carrier protein] <=> trans-Tetradec-2-enoyl-[acp]. (3R)-3-Hydroxytetradecanoyl-[acyl-carrier protein] <=> trans-Tetradec-2-enoyl-[acp] + H2O (R04568, EC 4.2.1.-). Catalysed by 3-hydroxyacyl-thioester dehydratase, animal type: 104948461.
* trans-Tetradec-2-enoyl-[acp] <=> Tetradecanoyl-[acp]. Tetradecanoyl-[acp] + NADP+ <=> trans-Tetradec-2-enoyl-[acp] + NADPH + H+ (R04967, EC 1.3.1.-). Catalysed by mitochondrial enoyl-[acyl-carrier protein] reductase / trans-2-enoyl-CoA reductase: mecr.
* Tetradecanoyl-[acp] + Malonyl-[acyl-carrier protein] <=> 3-Oxohexadecanoyl-[acp]. Tetradecanoyl-[acp] + Malonyl-[acyl-carrier protein] <=> 3-Oxohexadecanoyl-[acp] + CO2 + Acyl-carrier protein (R04968, EC 2.3.1.179). Catalysed by 3-oxoacyl-[acyl-carrier-protein] synthase II: oxsm.
* (3R)-3-Hydroxypalmitoyl-[acyl-carrier protein] <=> trans-Hexadec-2-enoyl-[acp]. (3R)-3-Hydroxypalmitoyl-[acyl-carrier protein] <=> trans-Hexadec-2-enoyl-[acp] + H2O (R04544, EC 4.2.1.-). Catalysed by 3-hydroxyacyl-thioester dehydratase, animal type: 104948461.
* trans-Hexadec-2-enoyl-[acp] <=> Hexadecanoyl-[acp]. Hexadecanoyl-[acp] + NADP+ <=> trans-Hexadec-2-enoyl-[acp] + NADPH + H+ (R04970, EC 1.3.1.-). Catalysed by mitochondrial enoyl-[acyl-carrier protein] reductase / trans-2-enoyl-CoA reductase: mecr.
* Obtusifoliol <=> 4alpha-Methyl-5alpha-ergosta-8,14,24(28)-trien-3beta-ol. Obtusifoliol + 3 [Reduced NADPH---hemoprotein reductase] + 3 Oxygen <=> 4alpha-Methyl-5alpha-ergosta-8,14,24(28)-trien-3beta-ol + Formate + 3 [Oxidized NADPH---hemoprotein reductase] + 4 H2O (R05731, EC 1.14.14.154). Catalysed by sterol 14alpha-demethylase: cyp51a1.
* 4alpha-Methyl-5alpha-ergosta-8,14,24(28)-trien-3beta-ol <=> 4alpha-Methylfecosterol. 4alpha-Methyl-5alpha-ergosta-8,14,24(28)-trien-3beta-ol + NADPH + H+ <=> 4alpha-Methylfecosterol + NADP+ (R07483, EC 1.3.1.70). Catalysed by Delta14-sterol reductase: 104954428, tm7sf2.
* 4alpha-Methylfecosterol <=> 24-Methylenelophenol (R07484, EC 5.3.3.5). Catalysed by cholestenol Delta-isomerase: ebp.
* Isofucosterol <=> beta-Sitosterol. Isofucosterol + NADPH + H+ <=> beta-Sitosterol + NADP+ (R07488, EC 1.3.1.-). Catalysed by Delta24-sterol reductase: dhcr24.
* 24-Methylenecholesterol <=> Campesterol. 24-Methylenecholesterol + NADPH + H+ <=> Campesterol + NADP+ (R07493, EC 1.3.1.-). Catalysed by Delta24-sterol reductase: dhcr24.
* (3S)-Citramalyl-CoA <=> Acetyl-CoA + Pyruvate (R00237, EC 4.1.3.25). Catalysed by (S)-citramalyl-CoA lyase: clybl (104962238).
* OPC8-CoA <=> trans-2-Enoyl-OPC8-CoA. OPC8-CoA + FAD <=> trans-2-Enoyl-OPC8-CoA + FADH2 (R07888, EC 1.3.3.6). Catalysed by acyl-CoA oxidase: acox1.
* 3-Oxo-OPC8-CoA <=> OPC6-CoA. OPC6-CoA + Acetyl-CoA <=> CoA + 3-Oxo-OPC8-CoA (R07891, EC 2.3.1.16). Catalysed by acetyl-CoA acyltransferase 1: acaa1.
* OPC6-CoA <=> trans-2-Enoyl-OPC6-CoA. OPC6-CoA + FAD <=> trans-2-Enoyl-OPC6-CoA + FADH2 (R07892, EC 1.3.3.6). Catalysed by acyl-CoA oxidase: acox1.
* 3-Oxo-OPC6-CoA <=> OPC4-CoA. OPC4-CoA + Acetyl-CoA <=> CoA + 3-Oxo-OPC6-CoA (R07895, EC 2.3.1.16). Catalysed by acetyl-CoA acyltransferase 1: acaa1.
* OPC4-CoA <=> trans-2-Enoyl-OPC4-CoA. OPC4-CoA + FAD <=> trans-2-Enoyl-OPC4-CoA + FADH2 (R07896, EC 1.3.3.6). Catalysed by acyl-CoA oxidase: acox1.
* 3-Oxo-OPC4-CoA <=> (+)-7-Isojasmonic acid CoA. (+)-7-Isojasmonic acid CoA + Acetyl-CoA <=> CoA + 3-Oxo-OPC4-CoA (R07899, EC 2.3.1.16). Catalysed by acetyl-CoA acyltransferase 1: acaa1.
* Pyruvate <=> Oxaloacetate. ATP + Pyruvate + HCO3- <=> ADP + Orthophosphate + Oxaloacetate (R00344, EC 6.4.1.1). Catalysed by pyruvate carboxylase: pc (104960528).
* Citrate <=> Acetyl-CoA. ATP + Citrate + CoA <=> ADP + Orthophosphate + Acetyl-CoA + Oxaloacetate (R00352, EC 2.3.3.8). Catalysed by ATP citrate (pro-S)-lyase: aclya (104949162), 104967624.
* (2S)-Ethylmalonyl-CoA <=> (2R)-Ethylmalonyl-CoA (R09979, EC 5.1.99.1). Catalysed by methylmalonyl-CoA/ethylmalonyl-CoA epimerase: mcee.
* 2-Oxoglutarate <=> L-Glutamate. L-Glutamate + NADP+ + H2O <=> 2-Oxoglutarate + Ammonia + NADPH + H+ (R00248, EC 1.4.1.3). Catalysed by glutamate dehydrogenase (NAD(P)+): glud1b (104951024).
* D-Erythrose 4-phosphate + Glycerone phosphate <=> Sedoheptulose 1,7-bisphosphate. Sedoheptulose 1,7-bisphosphate <=> Glycerone phosphate + D-Erythrose 4-phosphate (R01829, EC 4.1.2.13). Catalysed by fructose-bisphosphate aldolase, class I: aldob, aldoa, aldoca, aldocb.
* 3-Methyl-2-oxobutanoic acid <=> L-Valine. L-Valine + 2-Oxoglutarate <=> 3-Methyl-2-oxobutanoic acid + L-Glutamate (R01214, EC 2.6.1.42). Catalysed by branched-chain amino acid aminotransferase: bcat2.
* (S)-3-Methyl-2-oxopentanoic acid <=> L-Isoleucine. L-Isoleucine + 2-Oxoglutarate <=> (S)-3-Methyl-2-oxopentanoic acid + L-Glutamate (R02199, EC 2.6.1.42). Catalysed by branched-chain amino acid aminotransferase: bcat2.
* D-Glycerate <=> 2-Phospho-D-glycerate. D-Glycerate + ATP <=> 2-Phospho-D-glycerate + ADP (R08572, EC 2.7.1.165). Catalysed by glycerate 2-kinase: glyctk (104951544).
* L-Glutamate <=> L-Glutamyl-tRNA(Glu). tRNA(Glu) + L-Glutamate + ATP <=> L-Glutamyl-tRNA(Glu) + Diphosphate + AMP (R05578, EC 6.1.1.17). Catalysed by glutamyl-tRNA synthetase: ears2 (104951408).
* Malonyl-[acp] methyl ester <=> 3-Ketoglutaryl-[acp] methyl ester. Malonyl-[acp] methyl ester + Malonyl-[acyl-carrier protein] <=> 3-Ketoglutaryl-[acp] methyl ester + CO2 + Acyl-carrier protein (R10115, EC 2.3.1.179). Catalysed by 3-oxoacyl-[acyl-carrier-protein] synthase II: oxsm.
* Glutaryl-[acp] methyl ester <=> 3-Ketopimeloyl-[acp] methyl ester. Glutaryl-[acp] methyl ester + Malonyl-[acyl-carrier protein] <=> 3-Ketopimeloyl-[acp] methyl ester + CO2 + Acyl-carrier protein (R10119, EC 2.3.1.179). Catalysed by 3-oxoacyl-[acyl-carrier-protein] synthase II: oxsm.
* alpha-D-Sedoheptulopyranose 7-phosphate <=> 2-epi-5-epi-Valiolone. alpha-D-Sedoheptulopyranose 7-phosphate <=> 2-epi-5-epi-Valiolone + Orthophosphate (R10937, EC 4.2.3.152). Catalysed by 2-epi-5-epi-valiolone synthase: eevs (104966975).
* Uridine <=> alpha-D-Ribose 1-phosphate. Uridine + Orthophosphate <=> Uracil + alpha-D-Ribose 1-phosphate (R01876, EC 2.4.2.3). Catalysed by uridine phosphorylase: upp2 (104954401), upp1 (104968262).
* FMN <=> FAD. ATP + FMN <=> Diphosphate + FAD (R00161, EC 2.7.7.2). Catalysed by FAD synthetase: flad1 (104962178).
* 5-Methoxy-2-methyl-3-(all-trans-polyprenyl)benzene-1,4-diol <=> 3-Demethylubiquinol. 5-Methoxy-2-methyl-3-(all-trans-polyprenyl)benzene-1,4-diol + Reduced acceptor + Oxygen <=> 3-Demethylubiquinol + Acceptor + H2O (R12067, EC 1.14.99.60). Catalysed by 3-demethoxyubiquinol 3-hydroxylase: coq7.
* L-Cystathionine <=> L-Homocysteine. L-Cystathionine + H2O <=> L-Homocysteine + Ammonia + Pyruvate (R01286, EC 4.4.1.13). Catalysed by kynurenine---oxoglutarate transaminase / cysteine-S-conjugate beta-lyase / glutamine---phenylpyruvate transaminase: kyat1 (104946129), ccbl2 (104955761).
* L-Homocysteine <=> L-Methionine. 5-Methyltetrahydrofolate + L-Homocysteine <=> Tetrahydrofolate + L-Methionine (R00946, EC 2.1.1.13). Catalysed by 5-methyltetrahydrofolate--homocysteine methyltransferase: 104948022.
* Cob(II)yrinate a,c diamide <=> Adenosyl cobyrinate a,c diamide. 2 ATP + 2 Cob(II)yrinate a,c diamide + [Reduced NADPH---hemoprotein reductase] <=> 2 Triphosphate + 2 Adenosyl cobyrinate a,c diamide + [Oxidized NADPH---hemoprotein reductase] (R12184, EC 2.5.1.17). Catalysed by cob(I)alamin adenosyltransferase: mmab (104945026).
* 5-Carboxy-2-pentenoyl-CoA <=> (3S)-3-Hydroxyadipyl-CoA. 5-Carboxy-2-pentenoyl-CoA + H2O <=> (3S)-3-Hydroxyadipyl-CoA (R06942, EC 4.2.1.17). Catalysed by enoyl-CoA hydratase: echs1; enoyl-CoA hydratase / 3-hydroxyacyl-CoA dehydrogenase / 3,2-trans-enoyl-CoA isomerase: ehhadh; enoyl-CoA hydratase / long-chain 3-hydroxyacyl-CoA dehydrogenase: hadhab.
* (3S)-3-Hydroxyadipyl-CoA <=> 3-Oxoadipyl-CoA. (3S)-3-Hydroxyadipyl-CoA + NAD+ <=> 3-Oxoadipyl-CoA + NADH + H+ (R06941, EC 1.1.1.35). Catalysed by 3-hydroxyacyl-CoA dehydrogenase: hadh; enoyl-CoA hydratase / 3-hydroxyacyl-CoA dehydrogenase / 3,2-trans-enoyl-CoA isomerase: ehhadh.
* D-Fructose 6-phosphate <=> D-Mannose 6-phosphate. D-Mannose 6-phosphate <=> D-Fructose 6-phosphate (R00772, EC 5.3.1.8). Catalysed by mannose-6-phosphate isomerase: mpi (104962682).
* Oxaloacetate <=> L-Aspartate. L-Aspartate + 2-Oxoglutarate <=> Oxaloacetate + L-Glutamate (R00355, EC 2.6.1.1). Catalysed by aspartate aminotransferase, cytoplasmic: got1, got1l1; aspartate aminotransferase, mitochondrial: 104955437.
* Pyruvate <=> L-Alanine. L-Alanine + 2-Oxoglutarate <=> Pyruvate + L-Glutamate (R00258, EC 2.6.1.2). Catalysed by alanine transaminase: 104941148, 104944808, 104951854, 104952184, 104952186, 104953516.
